Cardiolipin Biosynthesis CL(10:0/14:0/20:0/23:0) (SMP0177567, PW179259)

Organism: Homo sapiens
Category: Metabolic

Summary:
Cardiolipin (CL) is an important component of the inner mitochondrial membrane where it constitutes about 20% of the total lipid composition. It is essential for the optimal function of numerous enzymes that are involved in mitochondrial energy metabolism (Wikipedia). Cardiolipin biosynthesis occurs mainly in the mitochondria, but there also exists an alternative synthesis route for CDP-diacylglycerol that takes place in the endoplasmic reticulum. This second route may supplement this pathway. All membrane-localized enzymes are coloured dark green in the image. First, dihydroxyacetone phosphate (or glycerone phosphate) from glycolysis is used by the cytosolic enzyme glycerol-3-phosphate dehydrogenase [NAD(+)] to synthesize sn-glycerol 3-phosphate. Second, the mitochondrial outer membrane enzyme glycerol-3-phosphate acyltransferase esterifies an acyl-group to the sn-1 position of sn-glycerol 3-phosphate to form 1-acyl-sn-glycerol 3-phosphate (lysophosphatidic acid or LPA). Third, the enzyme 1-acyl-sn-glycerol-3-phosphate acyltransferase converts LPA into phosphatidic acid (PA or 1,2-diacyl-sn-glycerol 3-phosphate) by esterifying an acyl-group to the sn-2 position of the glycerol backbone. PA is then transferred to the inner mitochondrial membrane to continue cardiolipin synthesis. Fourth, magnesium-dependent phosphatidate cytidylyltransferase catalyzes the conversion of PA into CDP-diacylglycerol. Fifth, CDP-diacylglycerol--glycerol-3-phosphate 3-phosphatidyltransferase synthesizes phosphatidylglycerophosphate (PGP). Sixth, phosphatidylglycerophosphatase and protein-tyrosine phosphatase dephosphorylates PGP to form phosphatidylglycerol (PG). Last, cardiolipin synthase catalyzes the synthesis of cardiolipin by transferring a phosphatidyl group from a second CDP-diacylglycerol to PG. It requires a divalent metal cation cofactor.

References:
PMID 16678169, PMID 21173190, PMID 22409430, PMID 16460752, PMID 24549054, PMID 7772607, PMID 14702039, PMID 17974005